Roseburia_intestinalis (ChildrenGutMicrobialGEMs): One carbon pool by folate
Organism: Roseburia intestinalis
9 reactions.

1. 5-methyltetrahydrofolate:NADP+ oxidoreductase, EC 1.5.1.20
   NADP + 5-Methyltetrahydrofolate ⇌ H+ + NADPH + 5-10-Methylenetetrahydrofolate  (cytosol)

2. 5-methyltetrahydrofolate:NAD+ oxidoreductase, EC 1.5.1.20
   NAD + 5-Methyltetrahydrofolate ⇌ H+ + NADH + 5-10-Methylenetetrahydrofolate  (cytosol)

3. 5,10-methylenetetrahydrofolate:NADP+ oxidoreductase, EC 1.5.1.5
   NADP + 5-10-Methylenetetrahydrofolate ⇌ NADPH + 5-10-Methenyltetrahydrofolate  (cytosol)

4. 5-Formiminotetrahydrofolate ammonia-lyase (cyclizing), EC 4.3.1.4
   NH3 + 5-10-Methenyltetrahydrofolate → 2 H+ + 5-Formiminotetrahydrofolate  (cytosol)

5. 5,10-Methenyltetrahydrofolate 5-hydrolase(decyclizing), EC 3.5.4.9
   H2O + 5-10-Methenyltetrahydrofolate ⇌ H+ + 10-Formyltetrahydrofolate  (cytosol)

6. Formate:tetrahydrofolate ligase (ADP-forming), EC 3.5.4.9
   ATP + Formate + Tetrahydrofolate ⇌ ADP + Phosphate + 10-Formyltetrahydrofolate  (cytosol)

7. 5-Formyltetrahydrofolate cyclo-ligase (ADP-forming), EC 6.3.3.2
   ATP + 5-Formyltetrahydrofolate → ADP + Phosphate + 5-10-Methenyltetrahydrofolate  (cytosol)

8. 5,6,7,8-Tetrahydrofolate:NADP+ oxidoreductase, EC 1.5.1.3
   NADP + Tetrahydrofolate ⇌ H+ + NADPH + Dihydrofolate  (cytosol)

9. Dihydrofolate:NADP+ oxidoreductase, EC 1.5.1.3
   NADP + Dihydrofolate ⇌ H+ + NADPH + Folate  (cytosol)